One subsystem of AGORA2 Helicobacter pylori NQ4161, a genome-scale metabolic model of Helicobacter pylori NQ4161, version 2.01: 3 reactions and 3 genes.
Reactions are grouped by the subsystem they have in other AGORA2 strains.

1. CMP-N-acetylneuraminate:alpha-N-acetylneuraminyl-2,3-beta-D-galactoside alpha-2,8-N-acetylneuraminyltransferase
   CMP-N-acetyl-beta-neuraminate(2-) + alpha-N-acetylneuraminosyl-(2->3)-beta-D-galactosyl-(1->4)-beta-D-glucosylceramide(1-) ⇌ CMP + GD3 + H+  (cytoplasm)
   Genes: AYS35_RS03240

2. CMP-N-acetylneuraminate:alpha-N-acetylneuraminyl-2,3-beta-D-galactoside alpha-2,8-N-acetylneuraminyltransferase
   alpha-N-Acetylneuraminyl-2,3-beta-D-galactosyl-R + CMP-N-acetyl-beta-neuraminate(2-) ⇌ alpha-N-Acetylneuraminyl-2,8-alpha-N-acetylneuraminyl-2,3-beta-D- galactosyl-R + CMP + H+  (cytoplasm)
   Genes: AYS35_RS03240

3. UDP-alpha-D-galactose:D-galactosyl-(1->4)-beta-D-glucosyl-R 3-beta-galactosyltransferase
   D-Galactosyl-1,4-beta-D-glucosyl-R + UDP-D-galactose(2-) ⇌ D-Galactosyl-1,3-beta-D-galactosyl-1,4-beta-D-glucosyl-R + H+ + UDP  (cytoplasm)
   Genes: WP_001142299.1 or AYS35_RS02930

Genes: AYS35_RS03240, WP_001142299.1, AYS35_RS02930

Subsystem: N-glycan degradation